filtered-Reactions.tbl (DriesClose/Validation-PaRMMoSaHN): L-tyrosine biosynthesis II
Organism: an organism or community that the file does not name
3 reactions and 3 genes.

1. Chorismate pyruvatemutase, EC 5.4.99.5
   Chorismate => Prephenate  (cytosol)
   Genes: MAHDIM_09910
   KEGG R01715; MetaNetX MNXR96708

2. L-arogenate:2-oxoglutarate aminotransferase, EC 2.6.1.78
   Oxaloacetate + Pretyrosine <=> L-Aspartate + Prephenate  (cytosol)
   Genes: MAHDIM_00625 or MAHDIM_10410
   KEGG R01731; MetaNetX MNXR107146

3. L-arogenate:2-oxoglutarate aminotransferase, EC 2.6.1.79
   2-Oxoglutarate + Pretyrosine <=> L-Glutamate + Prephenate  (cytosol)
   Genes: MAHDIM_00625 or MAHDIM_10410
   KEGG R07276; MetaNetX MNXR110959